One subsystem of AGORA2 Escherichia coli KTE1, a genome-scale metabolic model of Escherichia coli KTE1, version 2.01: 9 reactions and 12 genes.

reaction | equation | compartment | EC | gene rule | PMID
Ferrochelatase, Cytosol | Fe2+ + Protoporphyrin -> 2 H+ + Protoheme | cytosol | - | WAS_RS05000 | -
Heme O synthase | Farnesyl diphosphate + H2O + Protoheme -> Heme O + Diphosphate | cytosol | 2.5.1.- | WAS_RS05230 | -
glutamate-1-semialdehyde aminotransferase | L-Glutamate 1-semialdehyde <-> 5-Amino-4-oxopentanoate | cytosol | 5.4.3.8 | WAS_RS06735 | -
Porphobilinogen Synthase | 2 5-Amino-4-oxopentanoate -> 2 H2O + H+ + Porphobilinogen | cytosol | 4.2.1.24 | WAS_RS05510 or WP_000444015.1 | -
Hydroxymethylbilane Synthase | H2O + 4 Porphobilinogen -> Hydroxymethylbilane + 4 Ammonium | cytosol | 2.5.1.61, 4.3.1.8 | WAS_RS11435 | -
Uroporphyrinogen-Iii Synthase | Hydroxymethylbilane -> H2O + Uroporphyrinogen III | cytosol | 4.2.1.75 | (WP_000026054.1 or WAS_RS11440) or (WAS_RS05665 or WP_001275859.1) | -
Uroporphyrinogen Decarboxylase (Uroporphyrinogen Iii) | 4 H+ + Uroporphyrinogen III -> 4 CO2 + Coproporphyrinogen III | cytosol | 4.1.1.37 | WAS_RS10495 | -
Coproporphyrinogen Oxidase (O2 Required) | Coproporphyrinogen III + 2 H+ + O2 -> 2 CO2 + 2 H2O + Protoporphyrinogen IX | cytosol | 1.3.3.3 | WAS_RS18685 | -
uroporphyrinogen decarboxylase (uroporphyrinogen I) | UroporphyrinogenI + 4 H+ -> 4 CO2 + Coproporphyrinogen I | cytosol | 4.1.1.37 | WAS_RS10495 | -

Subsystem: Heme synthesis